AGORA2 Proteus mirabilis WGLW6: ROS detoxification
Organism: Proteus mirabilis WGLW6
3 reactions and 6 genes.
Reactions are grouped by the subsystem they have in other AGORA2 strains.

- 2 H+ + 2 superoxide => Hydrogen peroxide + O2 in the cytoplasm. Superoxide Dismutase (EC 1.15.1.1), encoded by HMPREF1311_RS18620 or HMPREF1311_RS06705 or HMPREF1311_RS06365. KEGG R00275; MetaNetX MNXR104498.
- Hydrogen peroxide + Reduced thioredoxin => 2 H2O + Oxidized thioredoxin in the cytoplasm. hydrogen peroxide reductase (thioredoxin) (EC 1.11.1.7), encoded by HMPREF1311_RS17165. MetaNetX MNXR84323.
- 2 Hydrogen peroxide => 2 H2O + O2 in the cytoplasm. Hydrogen-Peroxide:Hydrogen-Peroxide Oxidoreductase Ec:1.11.1.6, encoded by WP_004248382.1 or HMPREF1311_RS08355 or HMPREF1311_RS08355 or WP_004248382.1. MetaNetX MNXR1045.

Genes: HMPREF1311_RS18620, HMPREF1311_RS06705, HMPREF1311_RS06365, HMPREF1311_RS17165, WP_004248382.1, HMPREF1311_RS08355